One subsystem of SRR9206468.asm1 (Gibbons-Lab/2021_microbiome_course_data), a genome-scale metabolic model of an organism or community that the file does not name: 3 reactions and 3 genes.
The model file names no subsystems; reactions are grouped by the subsystem or pathway that their identifiers have in BiGG, VMH, KEGG or MetaCyc, so a group may be only a fragment of its pathway.

reaction | equation | compartment | EC | gene rule | PMID
Acetolactate synthase (step 2) | 2-(alpha-Hydroxyethyl)thiamine diphosphate + Pyruvate -> (S)-2-Acetolactate + Thiamine diphosphate | cytosol | - | k141_14_249 or k141_69_99 | -
Ketol-acid reductoisomerase | (S)-2-Aceto-2-hydroxybutanoate -> (R)-3-Hydroxy-3-methyl-2-oxopentanoate | cytosol | - | k141_69_102 | -
Ketol-acid reductoisomerase, (R)-2,3-Dihydroxy-3-methylpentanoate forming | (R)-3-Hydroxy-3-methyl-2-oxopentanoate + H+ + Nicotinamide adenine dinucleotide phosphate - reduced -> (R)-2,3-Dihydroxy-3-methylpentanoate + Nicotinamide adenine dinucleotide phosphate | cytosol | - | k141_69_102 | -

Subsystem: Amino acid metabolism: Valine, Leucine and Isoleucine biosynthesis